Pathway: Fatty acid metabolism - Rickettsia prowazekii NMRC Madrid E
KEGG pathway rpn01212
Organism: Rickettsia prowazekii NMRC Madrid E (Prokaryotes > Bacteria > Alphaproteobacteria > Rickettsia)
Projected from a reference pathway through KEGG orthologs, so not all of it need apply to this organism.
Class: Pathway map

Fatty acid biosynthesis, elongation (module M00083, complete in this genome)
1) Acetyl-[acyl-carrier protein] + Malonyl-[acyl-carrier protein] => Acetoacetyl-[acp]. Acetyl-[acyl-carrier protein] + Malonyl-[acyl-carrier protein] <=> Acetoacetyl-[acp] + CO2 + Acyl-carrier protein (R04355, EC 2.3.1.179). Catalysed by 3-oxoacyl-[acyl-carrier-protein] synthase II: H374_2820.
2) Acetoacetyl-[acp] => (3R)-3-Hydroxybutanoyl-[acyl-carrier protein]. (3R)-3-Hydroxybutanoyl-[acyl-carrier protein] + NADP+ <=> Acetoacetyl-[acp] + NADPH + H+ (R04533, EC 1.1.1.100). Catalysed by 3-oxoacyl-[acyl-carrier protein] reductase: H374_2840.
3) (3R)-3-Hydroxybutanoyl-[acyl-carrier protein] => But-2-enoyl-[acyl-carrier protein]. (3R)-3-Hydroxybutanoyl-[acyl-carrier protein] <=> But-2-enoyl-[acyl-carrier protein] + H2O (R04428, EC 4.2.1.59). Catalysed by 3-hydroxyacyl-[acyl-carrier-protein] dehydratase: H374_1480.
4) But-2-enoyl-[acyl-carrier protein] => Butyryl-[acp]. Butyryl-[acp] + NAD+ <=> But-2-enoyl-[acyl-carrier protein] + NADH + H+ (R04429, EC 1.3.1.9). Catalysed by enoyl-[acyl-carrier protein] reductase I: H374_7100. Alternatively: Butyryl-[acp] + NADP+ <=> But-2-enoyl-[acyl-carrier protein] + NADPH + H+ (R04430, EC 1.3.1.10). Catalysed by enoyl-[acyl-carrier protein] reductase I: H374_7100.
5) Butyryl-[acp] + Malonyl-[acyl-carrier protein] => 3-Oxohexanoyl-[acp]. Butyryl-[acp] + Malonyl-[acyl-carrier protein] <=> 3-Oxohexanoyl-[acp] + CO2 + Acyl-carrier protein (R04952, EC 2.3.1.179). Catalysed by 3-oxoacyl-[acyl-carrier-protein] synthase II: H374_2820.
6) 3-Oxohexanoyl-[acp] => (3R)-3-Hydroxyhexanoyl-[acyl-carrier protein]. (3R)-3-Hydroxyhexanoyl-[acyl-carrier protein] + NADP+ <=> 3-Oxohexanoyl-[acp] + NADPH + H+ (R04953, EC 1.1.1.100). Catalysed by 3-oxoacyl-[acyl-carrier protein] reductase: H374_2840.
7) (3R)-3-Hydroxyhexanoyl-[acyl-carrier protein] => trans-Hex-2-enoyl-[acp]. (3R)-3-Hydroxyhexanoyl-[acyl-carrier protein] <=> trans-Hex-2-enoyl-[acp] + H2O (R04954, EC 4.2.1.59). Catalysed by 3-hydroxyacyl-[acyl-carrier-protein] dehydratase: H374_1480.
8) trans-Hex-2-enoyl-[acp] => Hexanoyl-[acp]. Hexanoyl-[acp] + NAD+ <=> trans-Hex-2-enoyl-[acp] + NADH + H+ (R04955, EC 1.3.1.9). Catalysed by enoyl-[acyl-carrier protein] reductase I: H374_7100. Alternatively: Hexanoyl-[acp] + NADP+ <=> trans-Hex-2-enoyl-[acp] + NADPH + H+ (R04956, EC 1.3.1.10). Catalysed by enoyl-[acyl-carrier protein] reductase I: H374_7100.
9) Hexanoyl-[acp] + Malonyl-[acyl-carrier protein] => 3-Oxooctanoyl-[acp]. Hexanoyl-[acp] + Malonyl-[acyl-carrier protein] <=> 3-Oxooctanoyl-[acp] + CO2 + Acyl-carrier protein (R04957, EC 2.3.1.179). Catalysed by 3-oxoacyl-[acyl-carrier-protein] synthase II: H374_2820.
10) 3-Oxooctanoyl-[acp] => (3R)-3-Hydroxyoctanoyl-[acyl-carrier protein]. (3R)-3-Hydroxyoctanoyl-[acyl-carrier protein] + NADP+ <=> 3-Oxooctanoyl-[acp] + NADPH + H+ (R04536, EC 1.1.1.100). Catalysed by 3-oxoacyl-[acyl-carrier protein] reductase: H374_2840.
11) (3R)-3-Hydroxyoctanoyl-[acyl-carrier protein] => trans-Oct-2-enoyl-[acp]. (3R)-3-Hydroxyoctanoyl-[acyl-carrier protein] <=> trans-Oct-2-enoyl-[acp] + H2O (R04537, EC 4.2.1.59). Catalysed by 3-hydroxyacyl-[acyl-carrier-protein] dehydratase: H374_1480.
12) trans-Oct-2-enoyl-[acp] => Octanoyl-[acp]. Octanoyl-[acp] + NAD+ <=> trans-Oct-2-enoyl-[acp] + NADH + H+ (R04958, EC 1.3.1.9). Catalysed by enoyl-[acyl-carrier protein] reductase I: H374_7100. Alternatively: Octanoyl-[acp] + NADP+ <=> trans-Oct-2-enoyl-[acp] + NADPH + H+ (R04959, EC 1.3.1.10). Catalysed by enoyl-[acyl-carrier protein] reductase I: H374_7100.
13) Octanoyl-[acp] + Malonyl-[acyl-carrier protein] => 3-Oxodecanoyl-[acp]. Octanoyl-[acp] + Malonyl-[acyl-carrier protein] <=> 3-Oxodecanoyl-[acp] + CO2 + Acyl-carrier protein (R04960, EC 2.3.1.179). Catalysed by 3-oxoacyl-[acyl-carrier-protein] synthase II: H374_2820.
14) 3-Oxodecanoyl-[acp] => (3R)-3-Hydroxydecanoyl-[acyl-carrier protein]. (3R)-3-Hydroxydecanoyl-[acyl-carrier protein] + NADP+ <=> 3-Oxodecanoyl-[acp] + NADPH (R04534, EC 1.1.1.100). Catalysed by 3-oxoacyl-[acyl-carrier protein] reductase: H374_2840.
15) (3R)-3-Hydroxydecanoyl-[acyl-carrier protein] => trans-Dec-2-enoyl-[acp]. (3R)-3-Hydroxydecanoyl-[acyl-carrier protein] <=> trans-Dec-2-enoyl-[acp] + H2O (R04535, EC 4.2.1.59). Catalysed by 3-hydroxyacyl-[acyl-carrier-protein] dehydratase: H374_1480.
16) trans-Dec-2-enoyl-[acp] => Decanoyl-[acp]. Decanoyl-[acp] + NAD+ <=> trans-Dec-2-enoyl-[acp] + NADH + H+ (R04961, EC 1.3.1.9). Catalysed by enoyl-[acyl-carrier protein] reductase I: H374_7100. Alternatively: Decanoyl-[acp] + NADP+ <=> trans-Dec-2-enoyl-[acp] + NADPH + H+ (R04962, EC 1.3.1.10). Catalysed by enoyl-[acyl-carrier protein] reductase I: H374_7100.
17) Decanoyl-[acp] + Malonyl-[acyl-carrier protein] => 3-Oxododecanoyl-[acp]. Decanoyl-[acp] + Malonyl-[acyl-carrier protein] <=> 3-Oxododecanoyl-[acp] + CO2 + Acyl-carrier protein (R04963, EC 2.3.1.179). Catalysed by 3-oxoacyl-[acyl-carrier-protein] synthase II: H374_2820.
18) 3-Oxododecanoyl-[acp] => (3R)-3-Hydroxydodecanoyl-[acyl-carrier protein]. (3R)-3-Hydroxydodecanoyl-[acyl-carrier protein] + NADP+ <=> 3-Oxododecanoyl-[acp] + NADPH + H+ (R04964, EC 1.1.1.100). Catalysed by 3-oxoacyl-[acyl-carrier protein] reductase: H374_2840.
19) (3R)-3-Hydroxydodecanoyl-[acyl-carrier protein] => trans-Dodec-2-enoyl-[acp]. (3R)-3-Hydroxydodecanoyl-[acyl-carrier protein] <=> trans-Dodec-2-enoyl-[acp] + H2O (R04965, EC 4.2.1.59). Catalysed by 3-hydroxyacyl-[acyl-carrier-protein] dehydratase: H374_1480.
20) trans-Dodec-2-enoyl-[acp] => Dodecanoyl-[acyl-carrier protein]. Dodecanoyl-[acyl-carrier protein] + NAD+ <=> trans-Dodec-2-enoyl-[acp] + NADH + H+ (R04724, EC 1.3.1.9). Catalysed by enoyl-[acyl-carrier protein] reductase I: H374_7100. Alternatively: Dodecanoyl-[acyl-carrier protein] + NADP+ <=> trans-Dodec-2-enoyl-[acp] + NADPH + H+ (R04725, EC 1.3.1.10). Catalysed by enoyl-[acyl-carrier protein] reductase I: H374_7100.
21) Dodecanoyl-[acyl-carrier protein] + Malonyl-[acyl-carrier protein] => 3-Oxotetradecanoyl-[acp]. Dodecanoyl-[acyl-carrier protein] + Malonyl-[acyl-carrier protein] <=> 3-Oxotetradecanoyl-[acp] + CO2 + Acyl-carrier protein (R04726, EC 2.3.1.179). Catalysed by 3-oxoacyl-[acyl-carrier-protein] synthase II: H374_2820.
22) 3-Oxotetradecanoyl-[acp] => (3R)-3-Hydroxytetradecanoyl-[acyl-carrier protein]. (3R)-3-Hydroxytetradecanoyl-[acyl-carrier protein] + NADP+ <=> 3-Oxotetradecanoyl-[acp] + NADPH + H+ (R04566, EC 1.1.1.100). Catalysed by 3-oxoacyl-[acyl-carrier protein] reductase: H374_2840.
23) (3R)-3-Hydroxytetradecanoyl-[acyl-carrier protein] => trans-Tetradec-2-enoyl-[acp]. (3R)-3-Hydroxytetradecanoyl-[acyl-carrier protein] <=> trans-Tetradec-2-enoyl-[acp] + H2O (R04568, EC 4.2.1.59). Catalysed by 3-hydroxyacyl-[acyl-carrier-protein] dehydratase: H374_1480.
24) trans-Tetradec-2-enoyl-[acp] => Tetradecanoyl-[acp]. Tetradecanoyl-[acp] + NAD+ <=> trans-Tetradec-2-enoyl-[acp] + NADH + H+ (R04966, EC 1.3.1.9). Catalysed by enoyl-[acyl-carrier protein] reductase I: H374_7100. Alternatively: Tetradecanoyl-[acp] + NADP+ <=> trans-Tetradec-2-enoyl-[acp] + NADPH + H+ (R04967, EC 1.3.1.10). Catalysed by enoyl-[acyl-carrier protein] reductase I: H374_7100.
25) Tetradecanoyl-[acp] + Malonyl-[acyl-carrier protein] => 3-Oxohexadecanoyl-[acp]. Tetradecanoyl-[acp] + Malonyl-[acyl-carrier protein] <=> 3-Oxohexadecanoyl-[acp] + CO2 + Acyl-carrier protein (R04968, EC 2.3.1.179). Catalysed by 3-oxoacyl-[acyl-carrier-protein] synthase II: H374_2820.
26) 3-Oxohexadecanoyl-[acp] => (3R)-3-Hydroxypalmitoyl-[acyl-carrier protein]. (3R)-3-Hydroxypalmitoyl-[acyl-carrier protein] + NADP+ <=> 3-Oxohexadecanoyl-[acp] + NADPH + H+ (R04543, EC 1.1.1.100). Catalysed by 3-oxoacyl-[acyl-carrier protein] reductase: H374_2840.
27) (3R)-3-Hydroxypalmitoyl-[acyl-carrier protein] => trans-Hexadec-2-enoyl-[acp]. (3R)-3-Hydroxypalmitoyl-[acyl-carrier protein] <=> trans-Hexadec-2-enoyl-[acp] + H2O (R04544, EC 4.2.1.59). Catalysed by 3-hydroxyacyl-[acyl-carrier-protein] dehydratase: H374_1480.
28) trans-Hexadec-2-enoyl-[acp] => Hexadecanoyl-[acp]. Hexadecanoyl-[acp] + NAD+ <=> trans-Hexadec-2-enoyl-[acp] + NADH + H+ (R04969, EC 1.3.1.9). Catalysed by enoyl-[acyl-carrier protein] reductase I: H374_7100. Alternatively: Hexadecanoyl-[acp] + NADP+ <=> trans-Hexadec-2-enoyl-[acp] + NADPH + H+ (R04970, EC 1.3.1.10). Catalysed by enoyl-[acyl-carrier protein] reductase I: H374_7100.

Fatty acid biosynthesis, initiation (module M00082, partly present)
1) Acetyl-CoA => Malonyl-CoA. Reaction R00742. No gene is listed for this step.
2) Malonyl-CoA => Malonyl-[acyl-carrier protein]. Malonyl-CoA + Acyl-carrier protein <=> CoA + Malonyl-[acyl-carrier protein] (R01626, EC 2.3.1.39). Catalysed by [acyl-carrier-protein] S-malonyltransferase: H374_3120.
3) From the substrate of step 1: Acetyl-CoA => Acetyl-[acyl-carrier protein]. Reaction R01624. No gene is listed for this step.
4) Acetyl-[acyl-carrier protein] + Malonyl-[acyl-carrier protein] => Acetoacetyl-[acp]. Reaction R04355 (H374_2820), as in step 1 of module M00083.
- Alternative to steps 3-4: Acetyl-CoA + Malonyl-[acyl-carrier protein] => Acetoacetyl-[acp]. Acetyl-CoA + Malonyl-[acyl-carrier protein] <=> Acetoacetyl-[acp] + CoA + CO2 (R10707, EC 2.3.1.180). Catalysed by 3-oxoacyl-[acyl-carrier-protein] synthase III: H374_2750.

Further reactions
- trans-Hexadec-2-enoyl-CoA <=> (S)-3-Hydroxyhexadecanoyl-CoA. (S)-3-Hydroxyhexadecanoyl-CoA <=> trans-Hexadec-2-enoyl-CoA + H2O (R04738, EC 4.2.1.17). Catalysed by 3-hydroxyacyl-CoA dehydrogenase / enoyl-CoA hydratase / 3-hydroxybutyryl-CoA epimerase: H374_5070.
- (S)-3-Hydroxyhexadecanoyl-CoA <=> 3-Oxopalmitoyl-CoA. (S)-3-Hydroxyhexadecanoyl-CoA + NAD+ <=> 3-Oxopalmitoyl-CoA + NADH + H+ (R04737, EC 1.1.1.35). Catalysed by 3-hydroxyacyl-CoA dehydrogenase / enoyl-CoA hydratase / 3-hydroxybutyryl-CoA epimerase: H374_5070.
- trans-Tetradec-2-enoyl-CoA <=> (S)-3-Hydroxytetradecanoyl-CoA. (S)-3-Hydroxytetradecanoyl-CoA <=> trans-Tetradec-2-enoyl-CoA + H2O (R04740, EC 4.2.1.17). Catalysed by 3-hydroxyacyl-CoA dehydrogenase / enoyl-CoA hydratase / 3-hydroxybutyryl-CoA epimerase: H374_5070.
- (S)-3-Hydroxytetradecanoyl-CoA <=> 3-Oxotetradecanoyl-CoA. (S)-3-Hydroxytetradecanoyl-CoA + NAD+ <=> 3-Oxotetradecanoyl-CoA + NADH (R04739, EC 1.1.1.35). Catalysed by 3-hydroxyacyl-CoA dehydrogenase / enoyl-CoA hydratase / 3-hydroxybutyryl-CoA epimerase: H374_5070.
- 2-trans-Dodecenoyl-CoA <=> (S)-3-Hydroxydodecanoyl-CoA. (S)-3-Hydroxydodecanoyl-CoA <=> 2-trans-Dodecenoyl-CoA + H2O (R04170, EC 4.2.1.17). Catalysed by 3-hydroxyacyl-CoA dehydrogenase / enoyl-CoA hydratase / 3-hydroxybutyryl-CoA epimerase: H374_5070.
- (S)-3-Hydroxydodecanoyl-CoA <=> 3-Oxododecanoyl-CoA. (S)-3-Hydroxydodecanoyl-CoA + NAD+ <=> 3-Oxododecanoyl-CoA + NADH + H+ (R04741, EC 1.1.1.35). Catalysed by 3-hydroxyacyl-CoA dehydrogenase / enoyl-CoA hydratase / 3-hydroxybutyryl-CoA epimerase: H374_5070.
- trans-Dec-2-enoyl-CoA <=> (S)-Hydroxydecanoyl-CoA. (S)-Hydroxydecanoyl-CoA <=> trans-Dec-2-enoyl-CoA + H2O (R04744, EC 4.2.1.17). Catalysed by 3-hydroxyacyl-CoA dehydrogenase / enoyl-CoA hydratase / 3-hydroxybutyryl-CoA epimerase: H374_5070.
- trans-Oct-2-enoyl-CoA <=> (S)-3-Hydroxyoctanoyl-CoA. (S)-3-Hydroxyoctanoyl-CoA <=> trans-Oct-2-enoyl-CoA + H2O (R04746, EC 4.2.1.17). Catalysed by 3-hydroxyacyl-CoA dehydrogenase / enoyl-CoA hydratase / 3-hydroxybutyryl-CoA epimerase: H374_5070.
- (S)-3-Hydroxyoctanoyl-CoA <=> 3-Oxooctanoyl-CoA. (S)-3-Hydroxyoctanoyl-CoA + NAD+ <=> 3-Oxooctanoyl-CoA + NADH + H+ (R04745, EC 1.1.1.35). Catalysed by 3-hydroxyacyl-CoA dehydrogenase / enoyl-CoA hydratase / 3-hydroxybutyryl-CoA epimerase: H374_5070.
- trans-Hex-2-enoyl-CoA <=> (S)-Hydroxyhexanoyl-CoA. (S)-Hydroxyhexanoyl-CoA <=> trans-Hex-2-enoyl-CoA + H2O (R04749, EC 4.2.1.17). Catalysed by 3-hydroxyacyl-CoA dehydrogenase / enoyl-CoA hydratase / 3-hydroxybutyryl-CoA epimerase: H374_5070.
- (S)-Hydroxyhexanoyl-CoA <=> 3-Oxohexanoyl-CoA. (S)-Hydroxyhexanoyl-CoA + NAD+ <=> 3-Oxohexanoyl-CoA + NADH + H+ (R04748, EC 1.1.1.35). Catalysed by 3-hydroxyacyl-CoA dehydrogenase / enoyl-CoA hydratase / 3-hydroxybutyryl-CoA epimerase: H374_5070.
- 3-Oxohexanoyl-CoA <=> Butanoyl-CoA + Acetyl-CoA. Acetyl-CoA + Butanoyl-CoA <=> CoA + 3-Oxohexanoyl-CoA (R01177, EC 2.3.1.9). Catalysed by acetyl-CoA C-acetyltransferase: H374_3110.
- Crotonoyl-CoA <=> (S)-3-Hydroxybutanoyl-CoA. (S)-3-Hydroxybutanoyl-CoA <=> Crotonoyl-CoA + H2O (R03026, EC 4.2.1.17). Catalysed by 3-hydroxyacyl-CoA dehydrogenase / enoyl-CoA hydratase / 3-hydroxybutyryl-CoA epimerase: H374_5070.
- (S)-3-Hydroxybutanoyl-CoA <=> Acetoacetyl-CoA. (S)-3-Hydroxybutanoyl-CoA + NAD+ <=> Acetoacetyl-CoA + NADH + H+ (R01975, EC 1.1.1.35). Catalysed by 3-hydroxyacyl-CoA dehydrogenase / enoyl-CoA hydratase / 3-hydroxybutyryl-CoA epimerase: H374_5070.
- Acetoacetyl-CoA <=> Acetyl-CoA. 2 Acetyl-CoA <=> CoA + Acetoacetyl-CoA (R00238, EC 2.3.1.9). Catalysed by acetyl-CoA C-acetyltransferase: H374_3110.
- Hexadecanoyl-[acp] => 3-Oxostearoyl-[acp]. Hexadecanoyl-[acp] + Malonyl-[acyl-carrier protein] <=> 3-Oxostearoyl-[acp] + Acyl-carrier protein + CO2 (R07762, EC 2.3.1.179). Catalysed by 3-oxoacyl-[acyl-carrier-protein] synthase II: H374_2820.
- 3-Oxostearoyl-[acp] => (3R)-3-Hydroxyoctadecanoyl-[acyl-carrier protein]. 3-Oxostearoyl-[acp] + NADPH + H+ <=> (3R)-3-Hydroxyoctadecanoyl-[acyl-carrier protein] + NADP+ (R07763, EC 1.1.1.100). Catalysed by 3-oxoacyl-[acyl-carrier protein] reductase: H374_2840.
- (3R)-3-Hydroxyoctadecanoyl-[acyl-carrier protein] => (2E)-Octadecenoyl-[acp]. (3R)-3-Hydroxyoctadecanoyl-[acyl-carrier protein] <=> (2E)-Octadecenoyl-[acp] + H2O (R07764, EC 2.3.1.-, 4.2.1.-). Catalysed by 3-hydroxyacyl-[acyl-carrier-protein] dehydratase: H374_1480.
- (2E)-Octadecenoyl-[acp] => Octadecanoyl-[acyl-carrier protein]. (2E)-Octadecenoyl-[acp] + NADH + H+ <=> Octadecanoyl-[acyl-carrier protein] + NAD+ (R07765, EC 1.3.1.9). Catalysed by enoyl-[acyl-carrier protein] reductase I: H374_7100.
- Links Stearoyl-CoA and Oleoyl-CoA. Stearoyl-CoA + 2 Ferrocytochrome b5 + Oxygen + 2 H+ <=> Oleoyl-CoA + 2 Ferricytochrome b5 + 2 H2O (R02222, EC 1.14.19.1). Catalysed by stearoyl-CoA desaturase (Delta-9 desaturase): H374_1180.

Modules complete in this genome
- Fatty acid biosynthesis, elongation (M00083)
